Cellular response to anaerobic conditions in Saccharomyces cerevisiae S288C
Subsystem of The Consensus Genome-Scale Metabolic Model of Yeast (vttresearch/Comp2GPR), a genome-scale metabolic model of Saccharomyces cerevisiae S288C. It holds 3 reactions and 2 genes.

1. soluble fumarate reductase (r_0455), EC 1.3.1.6
   FADH2 + fumarate ⇌ FAD + H+ + succinate  (cytoplasm)
   Genes: FRD1
   Evidence: PMID 22672422
   Note: model.S(601,351) curated (PR #222)

2. fumarate reductase (FMN) (r_1000), EC 1.3.1.6
   FMNH2 + fumarate ⇌ FMN + H+ + succinate  (cytoplasm)
   Genes: FRD1
   Evidence: PMID 22672422, 12393208
   Note: MetaNetX ID curated (PR #220) | alternative MetaNetX ID MNXR99636 (PR #220) | model.S(601,767) curated (PR #222)

3. succinate:NAD+ oxidoreductase (r_4264), EC 1.3.1.6
   fumarate + H+ + NADH → NAD + succinate  (mitochondrion)
   Genes: OSM1
   Note: added after new annotation (PR #142) | rxnDirection curated (PR #227)

Genes: FRD1, OSM1